One subsystem of 742766.3 (emmamglass/ProbioticsAndWomensHealth), a genome-scale metabolic model of Dysgonomonas gadei ATCC BAA-286: 4 reactions and 3 genes.
The model file names no subsystems; reactions are grouped by the subsystem or pathway that their identifiers have in BiGG, VMH, KEGG or MetaCyc, so a group may be only a fragment of its pathway.
The model names genes by KEGG entries, such as acou:A5CBH24_21700. These are probably homologs, not this organism's own genes.

1. (E)-Glutaconate CoA-transferase, EC 2.8.3.12
   (S)-2-Hydroxyglutarate + Acetyl-CoA <=> 2-Hydroxyglutaryl-CoA + Acetate  (cytosol)
   Genes: acou:A5CBH24_21700

2. RXN-8889, EC 2.8.3.-
   4-Hydroxybutanoate + Acetyl-CoA <=> 4-Hydroxybutyryl-CoA + Acetate  (cytosol)
   Genes: med:MELS_0437

3. (S,S)-Butane-2,3-diol:NAD+ oxidoreductase, EC 1.1.1.76
   (S,S)-2,3-Butanediol + NAD <=> NADH + H+ + ACTN  (cytosol)
   Genes: sdo:SD1155_02095

4. Acetoin:NAD+ oxidoreductase, EC 1.1.1.-, 1.1.1.304, 1.1.1.5
   ACTN + NAD <=> DTYL + NADH + H+  (cytosol)
   Genes: sdo:SD1155_02095

Subsystem: Butanoate metabolism